Bacteroides cellulosilyticus DSM 14838 (cgj-tang/MAMBO_MCMC_run): Ubiquinone and other terpenoid-quinone biosynthesis
Organism: Bacteroides cellulosilyticus DSM 14838
3 reactions and 3 genes.
The model file names no subsystems; reactions are grouped by the subsystem or pathway that their identifiers have in BiGG, VMH, KEGG or MetaCyc, so a group may be only a fragment of its pathway.

1. S-adenosylmethione:2-demthylmenaquinone methyltransferase (menaquinone 8) (AMMQT8r)
   2-Demethylmenaquinone 8 + S-Adenosyl-L-methionine <-> S-Adenosyl-L-homocysteine + H+ + Menaquinone 8  (cytosol)
   Genes: 0000000.0.peg.2883

2. 2-heptaprenyl-1,4-naphthoquinone methyltransferase (EC 2.1.1.163) (PHYQS), EC 2.1.1.-
   S-Adenosyl-L-methionine + Demethylphylloquinone <-> S-Adenosyl-L-homocysteine + H+ + phylloquinone  (cytosol)
   Genes: 0000000.0.peg.2883 or 0000000.0.peg.2883

3. 1,4-dihydroxy-2-naphthoate octaprenyltransferase (EC 2.5.1.74) (DHNAOPT)
   1,4-Dihydroxy-2-naphthoate + Phytyl diphosphate <-> CO2 + Demethylphylloquinone + H+ + Diphosphate  (cytosol)
   Genes: 0000000.0.peg.2837 or 0000000.0.peg.4917

Genes: 0000000.0.peg.2883, 0000000.0.peg.2837, 0000000.0.peg.4917